One subsystem of Acinetobacter baumannii ATCC 17978 (ModelSEED/ProjectNotebooks), a genome-scale metabolic model of Acinetobacter baumannii ATCC 17978: 11 reactions and 9 genes.
The model file names no subsystems; reactions are grouped by the subsystem or pathway that their identifiers have in BiGG, VMH, KEGG or MetaCyc, so a group may be only a fragment of its pathway.

1. [Acyl-carrier-protein] 4'-pantetheine-phosphohydrolase, EC 3.1.4.14
   H2O + ACP <=> Phosphopantetheine + apo-ACP  (cytosol)
   Genes: GAP

2. ATP:pantetheine-4'-phosphate adenylyltransferase, EC 2.7.7.3
   Phosphopantetheine + ATP <=> PPi + Dephospho-CoA  (cytosol)
   Genes: peg_869

3. ATP:dephospho-CoA 3'-phosphotransferase, EC 2.7.1.24
   Dephospho-CoA + ATP => CoA + ADP  (cytosol)
   Genes: peg_333

4. ATP:pantothenate 4'-phosphotransferase, EC 2.7.1.33
   ATP + PAN <=> 4-phosphopantothenate + ADP  (cytosol)
   Genes: peg_819

5. (R)-4'-Phosphopantothenate:L-cysteine ligase, EC 6.3.2.5, 6.3.2.51
   L-Cysteine + 4-phosphopantothenate + ATP => PPi + (R)-4'-Phosphopantothenoyl-L-cysteine + AMP  (cytosol)
   Genes: peg_3018

6. N-[(R)-4'-Phosphopantothenoyl]-L-cysteine carboxy-lyase, EC 4.1.1.36
   (R)-4'-Phosphopantothenoyl-L-cysteine + H+ => Phosphopantetheine + CO2  (cytosol)
   Genes: peg_3018

7. phosphopantothenate-cysteine ligase, EC 6.3.2.5
   L-Cysteine + 4-phosphopantothenate + CTP => PPi + (R)-4'-Phosphopantothenoyl-L-cysteine + CMP  (cytosol)
   Genes: peg_3018

8. 2,3-Dihydroxy-3-methylbutanoate:NADP+ oxidoreductase (isomerizing), EC 1.1.1.86
   ALCTT + NADPH + H+ <=> NADP + 2,3-Dihydroxy-isovalerate  (cytosol)
   Genes: peg_545

9. 2,3-Dihydroxy-3-methylbutanoate hydro-lyase, EC 4.2.1.9
   2,3-Dihydroxy-isovalerate => 3-Methyl-2-oxobutanoate + H2O  (cytosol)
   Genes: peg_3563

10. 5,10-Methylenetetrahydrofolate:3-methyl-2-oxobutanoate, EC 2.1.2.11
   3-Methyl-2-oxobutanoate + 5-10-Methylenetetrahydrofolate + H2O <=> Tetrahydrofolate + 2-Dehydropantoate  (cytosol)
   Genes: peg_583 and peg_584

11. (R)-Pantoate:NADP+ 2-oxidoreductase, EC 1.1.1.169
   NADP + Pantoate <=> NADPH + 2-Dehydropantoate + H+  (cytosol)
   Genes: peg_545

Genes: GAP, peg_583, peg_584, peg_819, peg_3018, peg_333, peg_869, peg_545, peg_3563

Subsystem: Pantothenate and CoA biosynthesis